One subsystem of Nostoc-punctiforme (paromita98/RECONSTRUCTION-OF-GENOME-SCALE-METABOLIC-MODEL), a genome-scale metabolic model of Nostoc punctiforme: 27 reactions and 4 genes.

reaction | equation | compartment | EC | gene rule | PMID
Acetyl-CoA:acetyl-CoA C-acetyltransferase | 2 Acetyl-CoA ⇌ CoA + Acetoacetyl-CoA | cytosol | 2.3.1.16, 2.3.1.9 | - | -
(S)-3-Hydroxybutanoyl-CoA:NAD+ oxidoreductase | NAD + (S)-3-Hydroxybutyryl-CoA ⇌ H+ + NADH + Acetoacetyl-CoA | cytosol | 1.1.1.35 | NC_010628_1_4313348_4312551 | -
Ethanol:NADP+ oxidoreductase | NADP + Ethanol ⇌ H+ + NADPH + Acetaldehyde | cytosol | 1.1.1.2 | NC_010628_1_686437_685427 | -
Glycerol:NADP+ oxidoreductase | NADP + Glycerol ⇌ H+ + NADPH + D-Glyceraldehyde | cytosol | 1.1.1.2 | NC_010628_1_2990710_2989949 or NC_010628_1_686437_685427 | -
indole-3-ethanol:NADP+ oxidoreductase | NADP + Tryptophol ⇌ H+ + NADPH + Indoleacetaldehyde | cytosol | 1.1.1.2 | NC_010628_1_686437_685427 | -
(S)-3-Hydroxyhexadecanoyl-CoA:NAD+ oxidoreductase | NAD + (S)-3-Hydroxyhexadecanoyl-CoA ⇌ H+ + NADH + 3-Oxopalmitoyl-CoA | cytosol | 1.1.1.35 | NC_010628_1_4313348_4312551 | -
(S)-3-Hydroxydodecanoyl-CoA:NAD+ oxidoreductase | NAD + (S)-3-Hydroxydodecanoyl-CoA ⇌ H+ + NADH + 3-Oxododecanoyl-CoA | cytosol | 1.1.1.35 | NC_010628_1_4313348_4312551 | -
(S)-Hydroxydecanoyl-CoA:NAD+ oxidoreductase | NAD + (S)-Hydroxydecanoyl-CoA ⇌ H+ + NADH + 3-Oxodecanoyl-CoA | cytosol | 1.1.1.35 | NC_010628_1_4313348_4312551 | -
(S)-Hydroxyoctanoyl-CoA:NAD+ oxidoreductase | NAD + (S)-Hydroxyoctanoyl-CoA ⇌ H+ + NADH + 3-Oxooctanoyl-CoA | cytosol | 1.1.1.35 | NC_010628_1_4313348_4312551 | -
(S)-Hydroxyhexanoyl-CoA:NAD+ oxidoreductase | NAD + (S)-Hydroxyhexanoyl-CoA ⇌ H+ + NADH + 3-Oxohexanoyl-CoA | cytosol | 1.1.1.35 | NC_010628_1_4313348_4312551 | -
butanoyl-CoA:acetyl-CoA C-butanoyltransferase | Acetyl-CoA + Butyryl-CoA ⇌ CoA + 3-Oxohexanoyl-CoA | cytosol | 2.3.1.16 | - | -
3alpha,7alpha,24-trihydroxy-5beta-cholestanoyl-CoA:NAD+ oxidoreductase | NAD + 3alpha,7alpha,24-Trihydroxy-5beta-cholestanoyl-CoA ⇌ H+ + NADH + 3alpha,7alpha-Dihydroxy-5beta-24-oxocholestanoyl-CoA | cytosol | 1.1.1.35 | NC_010628_1_4313348_4312551 | -
3alpha,7alpha,12alpha,24-tetrahydroxy-5beta-cholestanoyl-CoA:NAD+ oxidoreductase | NAD + 3alpha,7alpha,12alpha,24-Tetrahydroxy-5beta-cholestanoyl-CoA ⇌ H+ + NADH + 3alpha,7alpha,12alpha-Trihydroxy-5beta-24-oxocholestanoyl-CoA | cytosol | 1.1.1.35 | NC_010628_1_4313348_4312551 | -
3alpha,7alpha,12alpha,24-tetrahydroxy-5beta-cholestanoyl-CoA:NAD+ oxidoreductase | NAD + (24R,25R)-3alpha,7alpha,12alpha,24-Tetrahydroxy-5beta-cholestan-26- oyl-CoA ⇌ H+ + NADH + 3alpha,7alpha,12alpha-Trihydroxy-5beta-24-oxocholestanoyl-CoA | cytosol | 1.1.1.35 | NC_010628_1_4313348_4312551 | -
6-Hydroxyhexanoate:NADP+ oxidoreductase | NADP + 6-Hydroxyhexanoate ⇌ H+ + NADPH + 6-Oxohexanoate | cytosol | 1.1.1.2 | NC_010628_1_686437_685427 | -
(3S)-3-Hydroxyacyl-CoA:NAD+ oxidoreductase | NAD + (Hydroxymethylphenyl)succinyl-CoA ⇌ H+ + NADH + Benzoylsuccinyl-CoA | cytosol | 1.1.1.35 | NC_010628_1_4313348_4312551 | -
(S)-3-hydroxyacyl-CoA:NAD+ oxidoreductase | H+ + NADH + 3-Oxoadipyl-CoA → NAD + (3S)-3-Hydroxyadipyl-CoA | cytosol | 1.1.1.35 | NC_010628_1_4313348_4312551 | -
(3S)-3-Hydroxyacyl-CoA:NAD+ oxidoreductase | NAD + (S)-3-Hydroxyacyl-CoA ⇌ H+ + NADH + 3-Oxoacyl-CoA | cytosol | 1.1.1.35 | NC_010628_1_4313348_4312551 | -
(S)-3-Hydroxytetradecanoyl-CoA:NAD+ oxidoreductase | H+ + NADH + 3-Oxotetradecanoyl-CoA → NAD + (S)-3-Hydroxytetradecanoyl-CoA | cytosol | 1.1.1.35 | NC_010628_1_4313348_4312551 | -
rxn07680 | NAD + 3-Hydroxy-OPC8-CoA ⇌ H+ + NADH + 3-Oxo-OPC8-CoA | cytosol | 1.1.1.35 | NC_010628_1_4313348_4312551 | -
rxn07684 | NAD + 3-Hydroxy-OPC6-CoA ⇌ H+ + NADH + 3-Oxo-OPC6-CoA | cytosol | 1.1.1.35 | NC_010628_1_4313348_4312551 | -
rxn07688 | NAD + 3-Hydroxy-OPC4-CoA ⇌ H+ + NADH + 3-Oxo-OPC4-CoA | cytosol | 1.1.1.35 | NC_010628_1_4313348_4312551 | -
3-hydroxy-5-methylhex-4-enoyl-CoA:NAD+ oxidoreductase | NAD + 3-Hydroxy-5-methylhex-4-enoyl-CoA ⇌ H+ + NADH + 5-Methyl-3-oxo-4-hexenoyl-CoA | cytosol | 1.1.1.35 | NC_010628_1_4313348_4312551 | -
3-hydroxyacyl-CoA dehydrogenase (3-oxooctadecanoyl-CoA) | NAD + (S)-3-Hydroxyoctadecanoyl-CoA → H+ + NADH + 3-Oxostearoyl-CoA | cytosol | 1.1.1.35 | NC_010628_1_4313348_4312551 | -
3-Hydroxy-2-methylpropanoate:NAD+ oxidoreductase | NAD + (2R)-3-hydroxy-2-methylpropanoate ⇌ H+ + NADH + (2S)-2-methyl-3-oxopropanoate | cytosol | 1.1.1.35 | NC_010628_1_4313348_4312551 | -
pyruvate ferredoxin oxidoreductase | H+ + CO2 + Acetyl-CoA + 2 Reducedferredoxin ⇌ Pyruvate + CoA + 2 Oxidizedferredoxin | cytosol | 1.2.7.1 | - | -
Butyryl-CoA dehydrogenase (Etf complex) | 2 NADH + Crotonyl-CoA + 2 Oxidizedferredoxin → 2 NAD + Butyryl-CoA + 2 Reducedferredoxin | cytosol | 1.3.1.109 | NC_010628_1_4312055_4310946 | -

Genes: NC_010628_1_686437_685427, NC_010628_1_2990710_2989949, NC_010628_1_4313348_4312551, NC_010628_1_4312055_4310946

Subsystem: pyruvate fermentation to butanol I